palmitate biosynthesis I (animals and fungi) in an organism or community that the file does not name
Subsystem of Generated from BioCyc Pathway/Genome Database (streppneumo/isp), a genome-scale metabolic model of an organism or community that the file does not name. It holds 6 reactions.
The model file names no subsystems; reactions are grouped by the subsystem or pathway that their identifiers have in BiGG, VMH, KEGG or MetaCyc, so a group may be only a fragment of its pathway.

reaction | equation | compartment | EC | gene rule | PMID
3-oxo-meristoyl-[acyl-carrier protein] synthase | a dodecanoyl-[acp]: + malonyl-CoA: C24H33N7O19P3S + H+: H <-> a 3-oxo-myristoyl-[acp]: + CO2: CO2 + coenzyme A: C21H32N7O16P3S | CCO-CYTOSOL | - | - | -
3-oxo-hexanoyl-[acyl-carrier protein] synthase | a butyryl-[acp]: + malonyl-CoA: C24H33N7O19P3S + H+: H <-> a 3-oxo-hexanoyl-[acp]: + CO2: CO2 + coenzyme A: C21H32N7O16P3S | CCO-CYTOSOL | - | - | -
3-oxo-octanoyl-[acyl-carrier protein] synthase | a hexanoyl-[acyl-carrier-protein]: + malonyl-CoA: C24H33N7O19P3S + H+: H <-> a 3-oxo-octanoyl-[acp]: + CO2: CO2 + coenzyme A: C21H32N7O16P3S | CCO-CYTOSOL | - | - | -
3-oxo-dodecanoyl-[acyl-carrier protein] synthase | a decanoyl-[acp]: + malonyl-CoA: C24H33N7O19P3S + H+: H <-> a 3-oxo-dodecanoyl-[acp]: + CO2: CO2 + coenzyme A: C21H32N7O16P3S | CCO-CYTOSOL | - | - | -
3-oxo-decanoyl-[acyl-carrier protein] synthase | an octanoyl-[acp]: + malonyl-CoA: C24H33N7O19P3S + H+: H <-> a 3-oxo-decanoyl-[acp]: + CO2: CO2 + coenzyme A: C21H32N7O16P3S | CCO-CYTOSOL | - | - | -
3-oxo-palmitoyl-[acyl-carrier protein] synthase | a myristoyl-[acp]: + malonyl-CoA: C24H33N7O19P3S + H+: H <-> a 3-oxo-palmitoyl-[acp]: + CO2: CO2 + coenzyme A: C21H32N7O16P3S | CCO-CYTOSOL | - | - | -